KBase model GCF_000143165.1, a genome-scale metabolic model of Dehalogenimonas lykanthroporepellens BL-DC-9: subsystems with one or two reactions
The model file names no subsystems; reactions are grouped by the subsystem or pathway that their identifiers have in BiGG, VMH, KEGG or MetaCyc, so a group may be only a fragment of its pathway.

Biosynthesis of siderophore group nonribosomal peptides
1. Isochorismate pyruvate-hydrolase, EC 3.3.2.1
   H2O + Isochorismate => Pyruvate + 2,3-Dihydroxy-2,3-dihydrobenzoate  (cytosol)
   Genes: DEHLY_RS02800

(aminomethyl)phosphonate degradation
1. diphosphate phosphohydrolase, EC 3.6.1.1
   H2O + PPi => 2 Phosphate + H+  (cytosol)
   Genes: DEHLY_RS02900

Cysteine Metabolism
1. O3-acetyl-L-serine:thiosulfate 2-amino-2-carboxyethyltransferase (reducing, L-cysteine-forming), EC 2.5.1.47, 2.5.1.49
   H2S2O3 + O-Acetyl-L-serine + trdrd => Acetate + H+ + Sulfite + L-Cysteine + trdox  (cytosol)
   Genes: DEHLY_RS07960 and DEHLY_RS01170 and DEHLY_RS01880

Transport, Vacuolar
1. H2Ot5
   H2O [cytosol] => H2O [extracellular space]
2. L-lysine transport out via proton antiport reversible
   L-Lysine [cytosol] + H+ [extracellular space] <=> L-Lysine [extracellular space] + H+ [cytosol]
   Genes: DEHLY_RS06915

Purine and Pyrimidine Biosynthesis
1. dihydroorotic acid (menaquinone-8), EC 1.3.3.1
   S-Dihydroorotate + Menaquinone 8 => Orotate + Menaquinol 8  (cytosol)
   Genes: DEHLY_RS00320 and DEHLY_RS04600

Starch and sucrose metabolism
1. ATP:alpha-D-glucose-1-phosphate adenylyltransferase, EC 2.7.7.27
   ATP + Glucose-1-phosphate <=> PPi + ADPglucose  (cytosol)
   Genes: DEHLY_RS04805
2. beta-D-Glucose 1-phosphate 1,6-phosphomutase, EC 5.4.2.6
   beta-D-Glucose 1-phosphate <=> beta-D-Glucose 6-phosphate  (cytosol)
   Genes: DEHLY_RS01925

Teichoic acid biosynthesis
1. trans-hexaprenyltranstransferase, EC 2.5.1.-, 2.5.1.30
   Isopentenyldiphosphate + all-trans-Hexaprenyl diphosphate => PPi + H+ + all-trans-Heptaprenyl diphosphate  (cytosol)
   Genes: DEHLY_RS06380

superpathway of phospholipid biosynthesis I (bacteria)
1. acyl-CoA:sn-glycerol-3-phosphate 1-O-acyltransferase, EC 2.3.1.15
   Glycerol-3-phosphate + strcoa => CoA + 1-octadecanoyl-sn-glycerol 3-phosphate  (cytosol)
   Genes: DEHLY_RS01275 and DEHLY_RS04920 and DEHLY_RS03190 and DEHLY_RS00055 and DEHLY_RS06910 and DEHLY_RS00540

Peptidoglycan Metabolism
1. Undecaprenyl-diphospho-N-acetylmuramoyl-(N-acetylglucosamine)-, EC 6.3.1.2
   ATP + NH3 + Undecaprenyl-diphospho-N-acetylmuramoyl-(N-acetylglucosamine)-L-alanyl-D-glutamyl-L-lysyl-D-alanyl-D-alanine => ADP + Phosphate + H+ + Undecaprenyl-diphospho-N-acetylmuramoyl-(N-acetylglucosamine)-L-alanyl-D-glutaminyl-L-lysyl-D-alanyl-D-alanine  (cytosol)
   Genes: DEHLY_RS07430 and DEHLY_RS02785

Inositol phosphate metabolism
1. myo-Inositol-1-phosphate synthase
   Inositol 1-phosphate <=> D-glucose-6-phosphate  (cytosol)
   Genes: DEHLY_RS02615

Pyruvate metabolism
1. ATP:pyruvate,water phosphotransferase, EC 2.7.9.2
   H2O + ATP + Pyruvate => Phosphate + AMP + Phosphoenolpyruvate + 3 H+  (cytosol)
   Genes: DEHLY_RS03945
2. Acetyl phosphate phosphohydrolase, EC 3.6.1.7
   H2O + Acetylphosphate => Phosphate + Acetate + H+  (cytosol)
   Genes: DEHLY_RS02065

Pentose and glucuronate interconversions
1. UTP:alpha-D-glucose-1-phosphate uridylyltransferase, EC 2.7.7.9
   UTP + Glucose-1-phosphate <=> PPi + UDP-glucose  (cytosol)
   Genes: DEHLY_RS06825

Galactose metabolism
1. ATP:D-tagatose-6-phosphate 1-phosphotransferase, EC 2.7.1.11, 2.7.1.144, 2.7.1.56
   ATP + D-Tagatose 6-phosphate <=> ADP + H+ + D-Tagatose 1,6-biphosphate  (cytosol)
   Genes: DEHLY_RS04610
2. D-tagatose 1,6-bisphosphate D-glyceraldehyde-3-phosphate-lyase (glycerone-phosphate-forming), EC 4.1.2.40
   D-Tagatose 1,6-biphosphate <=> Glycerone-phosphate + Glyceraldehyde3-phosphate  (cytosol)
   Genes: DEHLY_RS06105

superoxide radicals degradation
1. Superoxide:superoxide oxidoreductase, EC 1.15.1.1
   2 H+ + 2 O2- => O2 + H2O2  (cytosol)
   Genes: DEHLY_RS02035

superpathway of chorismate metabolism
1. GTP 7,8-8,9-dihydrolase, EC 3.5.4.16
   H2O + GTP => Formate + H+ + 7,8-Dihydroneopterin 3'-triphosphate  (cytosol)
   Genes: DEHLY_RS04835
2. 1,4-dihydroxy-2-naphthoate octaprenyltransferase, EC 2.5.1.74
   1-4-Dihydroxy-2-naphthoate + Farnesylfarnesylgeraniol => CO2 + PPi + 2-Demethylmenaquinol 8  (cytosol)

Oxidoreduction of electron transfer metabolites
1. NADH dehydrogenase (ubiquinone-8 & 3.5 protons), EC 1.6.5.3
   NADH [cytosol] + 4.5 H+ [cytosol] + Ubiquinone-8 [cytosol] <=> NAD [cytosol] + 3.5 H+ [extracellular space] + Ubiquinol-8 [cytosol]
   Genes: DEHLY_RS04190 and DEHLY_RS04215 and DEHLY_RS04175 and DEHLY_RS04185 and DEHLY_RS04210 and DEHLY_RS04180 and DEHLY_RS04170 and DEHLY_RS04205 and DEHLY_RS04200 and DEHLY_RS04220

rubber biosynthesis
1. Farnesyl diphosphate:Isopentenyl diphosphate farnesyl cistransferase, EC 2.5.1.-
   Isopentenyldiphosphate + Farnesyldiphosphate => PPi + H+ + trans,trans,cis-Geranylgeranyl diphosphate  (cytosol)
   Genes: DEHLY_RS00985

Glutathione metabolism
1. L-cysteinylglycine dipeptidase, EC 3.4.11.1, 3.4.11.2, 3.4.11.23
   H2O + Cys-Gly <=> Glycine + L-Cysteine  (cytosol)
   Genes: DEHLY_RS05390 or DEHLY_RS03995 or DEHLY_RS03450
2. glutathione gamma-glutamylaminopeptidase, EC 2.3.2.2, 3.4.19.13
   L-Glutamate + Cys-Gly => H2O + GSH  (cytosol)

heterolactic fermentation
1. rxn11040, EC 1.1.1.343, 1.1.1.44
   NAD + 6-Phospho-D-gluconate <=> NADH + CO2 + D-Ribulose5-phosphate  (cytosol)
   Genes: DEHLY_RS04465

ATP biosynthesis
1. F(1)-ATPase, EC 3.6.3.14, 7.1.2.2
   ADP [cytosol] + Phosphate [cytosol] + 4 H+ [extracellular space] <=> H2O [cytosol] + ATP [cytosol] + 3 H+ [cytosol]
   Genes: DEHLY_RS02725 and DEHLY_RS02745 and DEHLY_RS02730 and DEHLY_RS02735 and DEHLY_RS02740

adenosylcobalamin biosynthesis II (aerobic)
1. S-adenosyl-L-methionine:uroporphyrinogen-III C-methyltransferase, EC 2.1.1.107
   S-Adenosyl-L-methionine + UroporphyrinogenIII <=> S-Adenosyl-homocysteine + H+ + Precorrin 1  (cytosol)
   Genes: DEHLY_RS02270
2. S-adenosyl-L-methionine:precorrin-1 C-methyltransferase, EC 2.1.1.107
   S-Adenosyl-L-methionine + Precorrin 1 <=> S-Adenosyl-homocysteine + Precorrin 2  (cytosol)
   Genes: DEHLY_RS02270

Butanoate metabolism
1. Acetoacetate:CoA ligase (AMP-forming), EC 6.2.1.16
   ATP + CoA + Acetoacetate => PPi + AMP + H+ + Acetoacetyl-CoA  (cytosol)
   Genes: DEHLY_RS03985

ophiobolin F biosynthesis
1. geranylgeranyl-diphosphate:isopentenyl-diphosphate transtransferase, EC 2.5.1.81
   Isopentenyldiphosphate + Geranylgeranyl diphosphate => PPi + H+ + pendp  (cytosol)
   Genes: DEHLY_RS06380

Quinone Biosynthesis
1. PPTT, EC 2.5.1.-, 2.5.1.33
   Isopentenyldiphosphate + pendp => PPi + H+ + all-trans-Hexaprenyl diphosphate  (cytosol)
   Genes: DEHLY_RS06380

Selenocompound metabolism
1. ATP:selenide, water phosphotransferase, EC 2.7.9.3
   H2O + ATP + Selenide <=> Phosphate + AMP + 2 H+ + Selenophosphate  (cytosol)
   Genes: DEHLY_RS07500

Carbon fixation in photosynthetic organisms
1. D-Fructose 6-phosphate:D-glyceraldehyde-3-phosphate glycolaldehyde transferase, EC 2.2.1.1
   D-fructose-6-phosphate + Glyceraldehyde3-phosphate <=> D-Xylulose5-phosphate + D-Erythrose4-phosphate  (cytosol)
   Genes: DEHLY_RS02955

beta-Alanine metabolism
1. L-aspartate 1-carboxy-lyase (beta-alanine-forming), EC 4.1.1.11, 4.1.1.15
   L-Aspartate + H+ => CO2 + beta-Alanine  (cytosol)
   Genes: DEHLY_RS03055
2. (R)-Pantoate:beta-alanine ligase (AMP-forming), EC 6.3.2.1
   ATP + beta-Alanine + Pantoate => PPi + AMP + 2 H+ + PAN  (cytosol)
   Genes: DEHLY_RS03045

long-chain fatty acid activation
1. acyl-coenzyme A ligase, EC 6.2.1.3
   ATP + CoA + ocdca => PPi + AMP + H+ + strcoa  (cytosol)
   Genes: DEHLY_RS03985
2. acyl-coenzyme A ligase, EC 6.2.1.3
   ATP + CoA + Myristic acid => PPi + AMP + H+ + Myristoyl-CoA  (cytosol)
   Genes: DEHLY_RS03985

Central Metabolism
1. 2-oxoglutarate synthase (rev), EC 1.2.7.3
   CO2 + H+ + Succinyl-CoA + Reducedferredoxin <=> CoA + 2-Oxoglutarate + Oxidizedferredoxin  (cytosol)
   Genes: DEHLY_RS01605 or DEHLY_RS01610

Channel-type facilitator
1. potassium transport out via proton antiport, EC 2.A.37.-.-
   H+ [extracellular space] + K+ [cytosol] <=> H+ [cytosol] + K+ [extracellular space]
   Genes: DEHLY_RS00440 or (DEHLY_RS07540 and DEHLY_RS07535 and DEHLY_RS00435)

Nucleotide Metabolism
1. adenylate kinase (Inorganic triphosphate)
   AMP + Triphosphate <=> ADP + PPi  (cytosol)
   Genes: DEHLY_RS01405 and DEHLY_RS05395

Aminobenzoate degradation
1. 4-Nitrophenyl phosphate phosphohydrolase, EC 3.1.3.1, 3.1.3.2, 3.1.3.41
   H2O + 4-Nitrophenyl phosphate => Phosphate + PNP  (cytosol)
   Genes: DEHLY_RS06585

superpathway of histidine, purine, and pyrimidine biosynthesis
1. (S)-dihydroorotate:quinone oxidoreductase, EC 1.3.3.1, 1.3.5.2
   S-Dihydroorotate + Ubiquinone-8 => Orotate + Ubiquinol-8  (cytosol)
   Genes: DEHLY_RS00320 and DEHLY_RS04600

Transport, Outer Membrane Porin
1. Potassium uptake, EC 1.A.1.-.-
   K+ [extracellular space] <=> K+ [cytosol]
   Genes: DEHLY_RS07675

sedoheptulose bisphosphate bypass
1. ATP:Sedoheptulose 7-phosphate 1-phosphotransferase, EC 2.7.1.11
   ATP + Sedoheptulose7-phosphate <=> ADP + H+ + Sedoheptulose 1,7-bisphosphate  (cytosol)
   Genes: DEHLY_RS04610

Fatty acid activation
1. fatty-acid--CoA ligase (octadecenoate)
   ATP + CoA + octadecenoate => PPi + AMP + Octadecenoyl-CoA  (cytosol)
   Genes: DEHLY_RS03985

Phenylalanine metabolism
1. L-Phenylalanine:2-oxoglutarate aminotransferase, EC 2.6.1.1, 2.6.1.5, 2.6.1.57
   2-Oxoglutarate + L-Phenylalanine <=> L-Glutamate + Phenylpyruvate  (cytosol)
   Genes: DEHLY_RS03280

Lipid A-core biosynthesis (E. coli K-12)
1. heptosyltransferase I (LPS core synthesis), EC 2.4.-.-
   3 H+ + kdo2-lipid a + ADP-L-glycero-D-manno-heptose => ADP + heptosyl-kdo2-lipidA  (cytosol)
2. heptosyltransferase II (LPS core synthesis), EC 2.-.-.-
   ADP-L-glycero-D-manno-heptose + heptosyl-kdo2-lipidA => ADP + heptosyl-heptosyl-kdo2-lipidA  (cytosol)

Toluene degradation
1. 4-Hydroxybenzaldehyde:NADP+ oxidoreductase, EC 1.2.1.7
   H2O + NADP + p-Hydroxybenzaldehyde => NADPH + 2 H+ + 4-Hydroxybenzoate  (cytosol)

Methionine Metabolism
1. L-Serine hydro-lyase (adding homocysteine), EC 4.2.1.22
   H2O + Cystathionine => L-Serine + Homocysteine  (cytosol)

Threonine and Lysine Metabolism
1. diaminopimelate dehydrogenase
   NADPH + NH3 + 2 H+ + tetrahydrodipicolinate => NADP + meso-2,6-Diaminopimelate  (cytosol)

superpathway of (Kdo)2-lipid A biosynthesis
1. D-arabinose-5-phosphate aldose-ketose-isomerase, EC 5.3.1.13
   D-Ribulose5-phosphate => D-Arabinose5-phosphate  (cytosol)

L-leucine degradation I
1. 4-methyl-2-oxopentanoate:NAD+ oxidoreductase (CoA-mehtylpropanoylating), EC 1.2.1.25
   NAD + CoA + 4MOP => NADH + CO2 + Isovaleryl-CoA  (cytosol)

Transport, extracellular
1. calcium transport in/out via proton antiporter, EC 2.A.19.-.-
   Ca2+ [extracellular space] + H+ [cytosol] => Ca2+ [cytosol] + H+ [extracellular space]

Lipids
1. b-ketoacyl synthetase (n-C14:0)
   12 NADPH + Acetyl-CoA + 17 H+ + 6 Malonyl-CoA => 5 H2O + 12 NADP + 7 CoA + 6 CO2 + Myristic acid  (cytosol)

L-isoleucine degradation I
1. (S)-3-methyl-2-oxopentanoate:NAD+ 2-oxidoreductase (CoA-methylbutanoylating), EC 1.2.1.-, 1.2.1.25
   NAD + CoA + 3MOP => NADH + CO2 + 2-Methylbutyryl-CoA  (cytosol)

Fatty acid synthesis
1. b-ketoacyl synthetase (n-C18:1)
   15 NADPH + Acetyl-CoA + 22 H+ + 8 Malonyl-CoA => 7 H2O + 15 NADP + 9 CoA + 8 CO2 + octadecenoate  (cytosol)

Citric Acid Cycle
1. fumarate reductase, EC 1.3.99.1
   Fumarate + 2-Demethylmenaquinol 8 => Succinate + 2-Demethylmenaquinone 8  (cytosol)

D-Alanine metabolism
1. D-AlanineD-Alanine ligase (ADP-forming), EC 6.3.2.4
   ATP + 2 D-Alanine => ADP + Phosphate + H+ + Ala-Ala  (cytosol)

L-lysine biosynthesis I
1. L-Aspartate-4-semialdehyde hydro-lyase (adding pyruvate and cyclizing), EC 4.2.1.52
   Pyruvate + L-Aspartate4-semialdehyde => 2 H2O + H+ + Dihydrodipicolinate  (cytosol)

Valine, leucine, and isoleucine metabolism
1. 3-isopropylmalate dehydrogenase
   NAD + 2-Isopropylmalate => NADH + CO2 + 4MOP  (cytosol)